One subsystem of Path2Models BMID000000142613, a genome-scale metabolic model of Bacillus subtilis subsp. subtilis str. BAB-1: 4 reactions and 4 genes.
The model assigns no subsystems; reactions are grouped by the KEGG pathway of their KEGG reaction, so a group may be only a fragment of its pathway. Arrows are two-way because the pipeline did not curate directions.

1. dTDP-6-deoxy-L-talose:NADP+ 4-oxidoreductase, EC 1.1.1.133, 1.1.1.134
   H(+) + dTDP-4-dehydro-6-deoxy-L-mannose(2-) + NADPH ⇌ NADP(+) + dTDP-6-deoxy-beta-L-mannose  (intracellular)
   Genes: I653_18555

2. dTDP-4-dehydro-6-deoxy-D-glucose 3,5-epimerase, EC 5.1.3.13
   dTDP-4-dehydro-6-deoxy-L-mannose(2-) ⇌ dTDP-4-dehydro-6-deoxy-alpha-D-glucose  (intracellular)
   Genes: I653_18550

3. dTDPglucose 4,6-hydro-lyase, EC 4.2.1.46
   H2O + dTDP-4-dehydro-6-deoxy-alpha-D-glucose ⇌ dTDP-alpha-D-glucose  (intracellular)
   Genes: I653_18560

4. dTTP:alpha-D-glucose-1-phosphate thymidylyltransferase, EC 2.7.7.24, 2.7.7.33
   H(+) + diphosphate(3-) + dTDP-alpha-D-glucose ⇌ H(+) + dTTP(3-) + alpha-D-glucose 1-phosphate(2-)  (intracellular)
   Genes: I653_18565

Genes: I653_18555, I653_18550, I653_18560, I653_18565

Subsystem: Polyketide sugar unit biosynthesis